bacterial bioluminescence in an organism or community that the file does not name
Subsystem of GCA_003697165.2 (dienerlab/2026_strain_course), a genome-scale metabolic model of an organism or community that the file does not name. It holds 21 reactions and 6 genes.

reaction | equation | compartment | EC | gene rule | PMID
Palmitoyl-CoA hydrolase | H2O + Palmitoyl-CoA → H+ + CoA + Palmitate | cytosol | 3.1.2.2 | CP033092_2_3300 | -
FMNH2:NAD+ oxidoreductase | 2 H+ + NADH + FMN → NAD + FMNH2 | cytosol | 1.5.1.39 | CP033092_2_2922 or CP033092_2_3011 or CP033092_2_4438 | -
FMNH2:NADP+ oxidoreductase | 2 H+ + NADPH + FMN → NADP + FMNH2 | cytosol | 1.5.1.39 | CP033092_2_2922 or CP033092_2_3011 or CP033092_2_4438 | -
Dodecanoyl-[acyl-carrier-protein] hydrolase | H2O + Dodecanoyl-ACP → H+ + ACP + ddca | cytosol | 3.1.2.14 | CP033092_2_246 or CP033092_2_3300 or CP033092_2_3314 | -
fatty-acyl-ACP hydrolase | H2O + Decanoyl-ACP → H+ + ACP + Decanoate | cytosol | 3.1.2.14 | CP033092_2_3300 | -
fatty-acyl-ACP hydrolase | H2O + Myristoyl-ACP → H+ + ACP + Myristic acid | cytosol | 3.1.2.14 | CP033092_2_3300 | -
fatty-acyl-ACP hydrolase | H2O + Octanoyl-ACP → H+ + ACP + octanoate | cytosol | 3.1.2.14 | CP033092_2_3300 | -
decanoyl-CoA hydrolase | H2O + Decanoyl-CoA → H+ + CoA + Decanoate | cytosol | 3.1.2.2 | CP033092_2_3300 | -
lauroyl-CoA hydrolase | H2O + Lauroyl-CoA → H+ + CoA + ddca | cytosol | 3.1.2.2 | CP033092_2_3300 | -
myristoyl-CoA hydrolase | H2O + Myristoyl-CoA → H+ + CoA + Myristic acid | cytosol | 3.1.2.2 | CP033092_2_3300 | -
Stearoyl-CoA hydrolase | H2O + strcoa → H+ + CoA + ocdca | cytosol | 3.1.2.2 | CP033092_2_3300 | -
fatty-acyl-ACP hydrolase | H2O + Octadecanoyl-ACP → H+ + ACP + ocdca | cytosol | 3.1.2.14 | CP033092_2_3300 | -
Icosanoyl-CoA hydrolase | H2O + Icosanoyl-CoA → 2 H+ + CoA + Arachidic acid | cytosol | 3.1.2.2 | CP033092_2_3300 | -
Oleoyl-CoA hydrolase | H2O + Oleoyl-CoA → H+ + CoA + Oleate | cytosol | 3.1.2.2 | CP033092_2_3300 | -
Linoleoyl-CoA hydrolase | H2O + Linoleoyl-CoA → 2 H+ + CoA + Linoleate | cytosol | 3.1.2.2 | CP033092_2_3300 | -
rxn11713 | H2O + alpha-Linolenoyl-CoA → 2 H+ + CoA + Linolenate | cytosol | 3.1.2.2 | CP033092_2_3300 | -
rxn11714 | H2O + (5Z,8Z,11Z,14Z,17Z)-Icosapentaenoyl-CoA → 2 H+ + CoA + Eicosapentaenoic acid | cytosol | 3.1.2.2 | CP033092_2_3300 | -
rxn11715 | H2O + (4Z,7Z,10Z,13Z,16Z,19Z)-Docosahexaenoyl-CoA → 2 H+ + CoA + Docosahexaenoic acid | cytosol | 3.1.2.2 | CP033092_2_3300 | -
rxn11716 | H2O + gamma-Linolenoyl-CoA → 2 H+ + CoA + Gamolenic acid | cytosol | 3.1.2.2 | CP033092_2_3300 | -
rxn11717 | H2O + 8,11,14-Icosatrienoyl-CoA → 2 H+ + CoA + 8,11,14-Icosatrienoate | cytosol | 3.1.2.2 | CP033092_2_3300 | -
rxn11718 | H2O + Arachidonyl-CoA → 2 H+ + CoA + Arachidonate | cytosol | 3.1.2.2 | CP033092_2_3300 | -

Genes: CP033092_2_3300, CP033092_2_2922, CP033092_2_3011, CP033092_2_4438, CP033092_2_246, CP033092_2_3314